Inositol phosphate metabolism in Azotobacter vinelandii CA
Subsystem of Path2Models BMID000000142427, a genome-scale metabolic model of Azotobacter vinelandii CA. It holds 14 reactions and 17 genes.
The model assigns no subsystems; reactions are grouped by the KEGG pathway of their KEGG reaction, so a group may be only a fragment of its pathway. Arrows are two-way because the pipeline did not curate directions.

- glycerone phosphate <=> D-glyceraldehyde 3-phosphate in the intracellular. D-glyceraldehyde-3-phosphate aldose-ketose-isomerase (EC 5.3.1.1), encoded by AvCA_45770 or AvCA_49910 or AvCA_49960. KEGG R01015.
- H2O + 1D-myo-inositol 3-phosphate(2-) <=> myo-inositol + phosphate in the intracellular. 1D-myo-Inositol 3-phosphate phosphohydrolase (EC 3.1.3.25), encoded by AvCA_40440. KEGG R01187.
- H(+) + NADH(2-) + 2,4,6/3,5-pentahydroxycyclohexanone <=> myo-inositol + NAD(+) in the intracellular. myo-Inositol:NAD+ 2-oxidoreductase (EC 1.1.1.18), encoded by AvCA_09420 or AvCA_31420 or AvCA_50110. KEGG R01183.
- H2O + 1D-myo-inositol 4-phosphate(2-) <=> myo-inositol + phosphate in the intracellular. 1D-myo-Inositol 4-phosphate phosphohydrolase (EC 3.1.3.25), encoded by AvCA_40440. KEGG R01186.
- H2O + 1D-myo-inositol 1-phosphate(2-) <=> myo-inositol + phosphate in the intracellular. 1D-myo-Inositol 1-phosphate phosphohydrolase (EC 3.1.3.25), encoded by AvCA_40440. KEGG R01185.
- CoA + 3-oxopropanoate + NAD(+) <=> NADH(2-) + CO(2) + acetyl-CoA(4-) in the intracellular. 3-Oxopropanoate:NAD+ oxidoreductase (decarboxylating, CoA-acetylating) (EC 1.2.1.-, 1.2.1.18, 1.2.1.27), encoded by AvCA_10720 or AvCA_13890 or AvCA_50080. KEGG R00705.
- CO(2) + acetyl-CoA(4-) + NADPH <=> CoA + 3-oxopropanoate + NADP(+) in the intracellular. 3-Oxopropanoate:NADP+ oxidoreductase (decarboxylating, CoA-acetylating) (EC 1.2.1.-, 1.2.1.18), encoded by AvCA_10720 or AvCA_13890 or AvCA_50080. KEGG R00706.
- H(+) + NADH(2-) + 2D-2,3,5/4,6-pentahydroxycyclohexanone <=> 1D-chiro-inositol + NAD(+) in the intracellular. D-chiro-inositol:NAD+ oxidoreductase (EC 1.1.1.18, 1.1.1.n6), encoded by AvCA_09420 or AvCA_31420 or AvCA_50110. KEGG R09951.
- H2O + 1D-myo-inositol hexakisphosphate <=> 1D-myo-inositol 1,2,4,5,6-pentakisphosphate(10-) + phosphate in the intracellular. myo-Inositol-hexakisphosphate 3-phosphohydrolase (EC 3.1.3.62, 3.1.3.8), encoded by AvCA_04970. KEGG R03371.
- H(+) + 3D-3,5/4-trihydroxycyclohexane-1,2-dione + H2O <=> 2,4,6/3,5-pentahydroxycyclohexanone in the intracellular. 2,4,6/3,5-Pentahydroxycyclohexanone hydro-lyase (EC 4.2.1.44), encoded by AvCA_50050 or AvCA_50250. KEGG R02782.
- 2,4,6/3,5-pentahydroxycyclohexanone <=> 2D-2,3,5/4,6-pentahydroxycyclohexanone in the intracellular. R09952 (EC 5.3.99.-, 5.3.99.n1), encoded by AvCA_50090. KEGG R09952.
- H(+) + 3D-3,5/4-trihydroxycyclohexane-1,2-dione + H2O <=> H(+) + 5-deoxy-D-glucuronate in the intracellular. 3D-(3,5/4)-Trihydroxycyclohexane-1,2-dione acylhydrolase (decyclizing) (EC 3.7.1.-, 3.7.1.n2), encoded by AvCA_50100. KEGG R08603.
- 5-dehydro-2-deoxy-D-gluconate <=> 5-deoxy-D-glucuronate in the intracellular. 5-Deoxy-glucuranate isomerase (EC 5.3.1.-, 5.3.1.n1), encoded by AvCA_50060. KEGG R08503.
- H(+) + 6-phosphonato-5-dehydro-2-deoxy-D-gluconate(3-) + ADP <=> 5-dehydro-2-deoxy-D-gluconate + ATP in the intracellular. ATP:5-dehydro-2-deoxy-D-gluconate 6-phosphotransferase (EC 2.7.1.92), encoded by AvCA_50040. KEGG R05661.